iNJ661 (SBRG/bigg_models): Biotin Metabolism
Organism: Mycobacterium tuberculosis H37Rv
6 reactions and 6 genes.

reaction | equation | compartment | EC | gene rule | PMID
DBTSr | 7,8-Diaminononanoate + ATP + CO2 ⇌ Dethiobiotin + 3 H+ + ADP + Phosphate | cytosol | - | bioD | -
Biotin synthase | Dethiobiotin + 2 Sulfur ⇌ Biotin + Hydrogen sulfide | cytosol | 2.8.1.6 | bioB | -
Biotin synthase (ala-L producing) | Dethiobiotin + L-Cysteine ⇌ 2 H+ + L-Alanine + Biotin | cytosol | - | bioB | -
8-amino-7-oxononanoate synthase | L-Alanine + H+ + Pimeloyl-CoA ⇌ Coenzyme A + CO2 + 8-Amino-7-oxononanoate | cytosol | 2.3.1.47 | (bioF1) or (bioF2) | -
Adenosylmethionine-8-amino-7-oxononanoate transaminase | 8-Amino-7-oxononanoate + S-Adenosyl-L-methionine ⇌ S-Adenosyl-4-methylthio-2-oxobutanoate + 7,8-Diaminononanoate | cytosol | 2.6.1.62 | bioA | -
Biotin acetyl CoA carboxylase ligase | H+ + ATP + Biotin → Biotinyl-5'-AMP + Diphosphate | cytosol | 6.2.1.11, 6.3.4.10, 6.3.4.11 | birA | -

Genes: bioD, bioB, birA, bioF1, bioF2, bioA